One subsystem of 1298595.6 (emmamglass/ProbioticsAndWomensHealth), a genome-scale metabolic model of Veillonella rogosae JCM 15642: 5 reactions and 4 genes.
The model file names no subsystems; reactions are grouped by the subsystem or pathway that their identifiers have in BiGG, VMH, KEGG or MetaCyc, so a group may be only a fragment of its pathway.
The model names genes by KEGG entries, such as vpr:Vpar_0275. These are probably homologs, not this organism's own genes.

- R-S-Cysteinylglycine + H2O <-> R-S-Alanine + Glycine in the cytosol. Cytosol Aminopeptidase (EC 3.4.11.1, 3.4.11.2, 3.4.11.23), encoded by vpr:Vpar_0275.
- Cys-Gly + H2O <-> Glycine + L-Cysteine in the cytosol. L-cysteinylglycine dipeptidase (EC 3.4.11.1, 3.4.11.2, 3.4.11.23), encoded by vpr:Vpar_0275.
- Cadaverine + S-Adenosylmethioninamine <-> Aminopropylcadaverine + H+ + 5-Methylthioadenosine in the cytosol. S-adenosylmethioninamine:cadaverine 3-aminopropyltransferase (EC 2.5.1.16), encoded by vpr:Vpar_1369.
- Oxidized glutathione + NADPH + H+ <-> 2 GSH + NADP in the cytosol. Glutathione Reductase (Nadph) (EC 1.6.4.2, 1.8.1.7), encoded by llm:llmg_2331.
- H2O2 + 2 GSH -> 2 H2O + Oxidized glutathione in the cytosol. GLUTATHIONE PEROXIDASE 6 (EC 1.11.1.9), encoded by vdn:NCTC11831_01876.

Genes: llm:llmg_2331, vpr:Vpar_0275, vdn:NCTC11831_01876, vpr:Vpar_1369

Subsystem: Glutathione metabolism